rk_E_siliculosus (natJimenez/eukaryo_methods): Aminobenzoate degradation
Organism: an organism or community that the file does not name
4 reactions and 5 genes.
The model file names no subsystems; reactions are grouped by the subsystem or pathway that their identifiers have in BiGG, VMH, KEGG or MetaCyc, so a group may be only a fragment of its pathway.

1. 4-nitrophenyl phosphate phosphohydrolase (MNXR105353), EC 3.1.3.1, 3.1.3.2, 3.1.3.41
   H2O + 4-Nitrophenyl phosphate ⇌ Orthophosphate + 4-Nitrophenol  (system)
   Genes: CBJ29025.1 or CBJ28195.1
   Note: Included by getKEGGModelForOrganism (using HMMs)

2. parathion,NADPH---hemoprotein reductase:oxygen oxidoreductase (paraoxon-forming) (MNXR109432), EC 1.14.14.1
   Oxygen + [Reduced NADPH---hemoprotein reductase] + Parathion ⇌ H2O + Sulfur + [Oxidized NADPH---hemoprotein reductase] + Paraoxon  (system)
   Genes: CBN76653.1 or CBN76652.1
   Note: Included by getKEGGModelForOrganism (using HMMs)

3. Acylamide aminohydrolase (MNXR109702), EC 3.5.1.4
   H2O + Benzamide ⇌ Ammonia + Benzoate  (system)
   Genes: CBJ32713.1
   Note: Included by getKEGGModelForOrganism (using HMMs)

4. MNXR112709
   4-Carboxy-2-hydroxy-6-methoxy-6-oxohexa-2,4-dienoate ⇌ Methanol + 2-Pyrone-4,6-dicarboxylate  (system)
   Note: Included by getKEGGModelForOrganism (using HMMs). Spontaneous reaction

Genes: CBJ29025.1, CBJ28195.1, CBN76653.1, CBN76652.1, CBJ32713.1